Penicillin and cephalosporin biosynthesis in Sulfolobus islandicus (strain Y.N.15.51 / Yellowstone #2)
Subsystem of Path2Models BMID000000142016, a genome-scale metabolic model of Sulfolobus islandicus (strain Y.N.15.51 / Yellowstone #2). It holds 1 reaction and 1 gene.
The model assigns no subsystems; reactions are grouped by the KEGG pathway of their KEGG reaction, so a group may be only a fragment of its pathway. Arrows are two-way because the pipeline did not curate directions.

1. Penicillin amidohydrolase, EC 3.5.1.11
   H2O + penicillin <=> 6-aminopenicillanic acid zwitterion + fatty acid anion  (intracellular)
   Genes: YN1551_RS09010
   KEGG R02170